. (ModelSEED/MicrobiomeNotebooks): Methane metabolism
Organism: Holdemania filiformis DSM 12042
9 reactions and 8 genes.
The model file names no subsystems; reactions are grouped by the subsystem or pathway that their identifiers have in BiGG, VMH, KEGG or MetaCyc, so a group may be only a fragment of its pathway.

- ATP + D-fructose-6-phosphate → ADP + H+ + D-fructose-1,6-bisphosphate in the cytosol. ATP:D-fructose-6-phosphate 1-phosphotransferase (EC 2.7.1.11), encoded by DKNBGD_09905.
- D-fructose-1,6-bisphosphate ⇌ Glycerone-phosphate + Glyceraldehyde3-phosphate in the cytosol. D-fructose-1,6-bisphosphate D-glyceraldehyde-3-phosphate-lyase (glycerone-phosphate-forming) (EC 4.1.2.13), encoded by DKNBGD_01950 or DKNBGD_07540 or DKNBGD_00540 or DKNBGD_01605 or DKNBGD_02330 or DKNBGD_03650 or DKNBGD_11355.
- GSH + Formaldehyde ⇌ S-(Hydroxymethyl)glutathione in the cytosol. S-(hydroxymethyl)glutathione synthase (EC 4.4.1.22), no gene assigned.
- ATP + L-Threonine + 7-mercaptoheptanoic acid → ADP + Phosphate + H+ + 7-mercaptoheptanoylthreonine in the cytosol. 7-mercaptoheptanoylthreonine synthase, no gene assigned.
- 7-mercaptoheptanoylthreonine + ATP → ADP + HTP in the cytosol. coenzyme b synthatse (EC 2.7.1.-), no gene assigned.
- 7,8-didemethyl-8-hydroxy-5-deazariboflavin + lactyl-(2)-diphospho-(5')-guanosine → H+ + GMP + 10-[(2S,3S,4R)-5-{[(1S)-1-carboxylatoethyl phosphonato]oxy}-2,3,4-trihydroxypentyl]-8-hydroxy- 2,4-dioxo-2H,3H,4H,10H-pyrimido[4,5-b]quinolin-3-ide in the cytosol. (2S)-lactyl-2-diphospho-5'-guanosine:7,8-didemethyl-8-hydroxy-5-deazariboflavin lactylphosphotransferase (EC 2.7.8.28), no gene assigned.
- 10-[(2S,3S,4R)-5-{[(1S)-1-carboxylatoethyl phosphonato]oxy}-2,3,4-trihydroxypentyl]-8-hydroxy- 2,4-dioxo-2H,3H,4H,10H-pyrimido[4,5-b]quinolin-3-ide + L-Glutamate + GTP → Coenzyme F420-1 + Phosphate + GDP + H+ in the cytosol. L-glutamate:coenzyme F420-0 ligase (GDP-forming) (EC 6.3.2.31), no gene assigned.
- L-Glutamate + GTP + Coenzyme F420-1 → Phosphate + GDP + H+ + Coenzyme F420 in the cytosol. L-glutamate:coenzyme F420-1 ligase (GDP-forming) (EC 6.3.2.34), no gene assigned.
- Coenzyme F420 + ATP + L-Glutamate → ADP + Phosphate + H+ + 5-O-({[(2S)-1-{[(1S)-1-carboxylato-4-{[(1S)-1-carboxylato-4-{[(1S)-1,3-dicarboxylatopropyl]amino}-4-oxobutyl]amino}-4-oxobutyl]amino}-1-oxopropan-2-yl]oxy}phosphinato)-1-deoxy-1-(8-hydroxy-2,4-dioxo-2H-pyrimido[4,5-b]quinolin-3-id-10(4H)-yl)-D-ribitol in the cytosol. L-glutamate:coenzyme gamma-F420-2 (ADP-forming) (EC 6.3.2.32), no gene assigned.

Genes: DKNBGD_09905, DKNBGD_01950, DKNBGD_07540, DKNBGD_00540, DKNBGD_01605, DKNBGD_02330, DKNBGD_03650, DKNBGD_11355